One subsystem of Path2Models BMID000000142269, a genome-scale metabolic model of Serratia marcescens WW4: 3 reactions and 4 genes.
The model assigns no subsystems; reactions are grouped by the KEGG pathway of their KEGG reaction, so a group may be only a fragment of its pathway. Arrows are two-way because the pipeline did not curate directions.

1. chorismate hydroxymutase, EC 5.4.4.2, 5.4.99.6
   chorismate(2-) <-> isochorismate(2-)  (intracellular)
   Genes: SMWW4_v1c03150 or SMWW4_v1c32080

2. Isochorismate pyruvate-hydrolase, EC 3.3.2.1
   H2O + isochorismate(2-) <-> 2,3-dihydroxy-2,3-dihydrobenzoate + pyruvate  (intracellular)
   Genes: SMWW4_v1c03170

3. 2,3-dihydro-2,3-dihydroxybenzoate:NAD+ oxidoreductase, EC 1.3.1.28
   H(+) + NADH(2-) + 2,3-dihydroxybenzoate <-> 2,3-dihydroxy-2,3-dihydrobenzoate + NAD(+)  (intracellular)
   Genes: SMWW4_v1c32070

Subsystem: Biosynthesis of siderophore group nonribosomal peptides